Path2Models BMID000000140298: genome-scale metabolic model of Bartonella tribocorum (strain CIP 105476 / IBS 506)
Generated automatically from KEGG and MetaCyc with the SuBliMinaL Toolbox for the Path2Models project (PMID 24180668). The file also holds 1229 placeholder transport steps without genes, one for each metabolite, which are not listed.

The model has 1129 reactions, 2394 metabolites and 759 genes. Metabolites by compartment: intracellular 1181, extracellular 1180, biomass 33.
The model assigns no subsystems; reactions are grouped by the KEGG pathway of their KEGG reaction, so a group may be only a fragment of its pathway. Arrows are two-way because the pipeline did not curate directions.

Subsystems (reactions, genes):
- Reactions with no subsystem: 435, 271
- Purine metabolism: 63, 74
- Pyrimidine metabolism: 50, 60
- Fatty acid biosynthesis: 43, 15
- Arginine and proline metabolism: 34, 38
- Pyruvate metabolism: 33, 38
- Glycolysis / Gluconeogenesis: 30, 36
- One carbon pool by folate: 25, 16
- Phenylalanine, tyrosine and tryptophan biosynthesis: 25, 23
- Aminoacyl-tRNA biosynthesis: 25, 49
- Citrate cycle (TCA cycle): 23, 26
- Glycine, serine and threonine metabolism: 22, 29
- Carbon fixation pathways in prokaryotes: 22, 38
- Alanine, aspartate and glutamate metabolism: 20, 28
- Ubiquinone and other terpenoid-quinone biosynthesis: 19, 11
- Glycerophospholipid metabolism: 19, 24
- Pantothenate and CoA biosynthesis: 19, 22
- Methane metabolism: 18, 24
- Carbon fixation in photosynthetic organisms: 18, 24
- Pentose phosphate pathway: 18, 23
- Lysine biosynthesis: 16, 24
- Valine, leucine and isoleucine biosynthesis: 16, 9
- Folate biosynthesis: 16, 6
- Tyrosine metabolism: 15, 8
- Vitamin B6 metabolism: 15, 11
- Nicotinate and nicotinamide metabolism: 15, 12
- Amino sugar and nucleotide sugar metabolism: 13, 17
- Valine, leucine and isoleucine degradation: 13, 11
- Peptidoglycan biosynthesis: 13, 18
- Phenylalanine metabolism: 13, 5
- Glyoxylate and dicarboxylate metabolism: 12, 16
- Cysteine and methionine metabolism: 12, 14
- Lipopolysaccharide biosynthesis: 12, 16
- Terpenoid backbone biosynthesis: 12, 14
- Glutathione metabolism: 10, 14
- Butanoate metabolism: 10, 12
- Thiamine metabolism: 10, 14
- Riboflavin metabolism: 10, 10
- Biotin metabolism: 10, 9
- Porphyrin and chlorophyll metabolism: 10, 16
- Fructose and mannose metabolism: 8, 5
- Benzoate degradation: 7, 3
- Propanoate metabolism: 6, 8
- D-Glutamine and D-glutamate metabolism: 6, 12
- Nitrogen metabolism: 6, 7
- Tryptophan metabolism: 6, 3
- Naphthalene degradation: 6, 3
- Biosynthesis of unsaturated fatty acids: 5, 8
- Selenocompound metabolism: 5, 3
- Polycyclic aromatic hydrocarbon degradation: 5, 5
- Chloroalkane and chloroalkene degradation: 5, 2
- Inositol phosphate metabolism: 4, 6
- Starch and sucrose metabolism: 4, 7
- Fatty acid degradation: 4, 5
- Lysine degradation: 4, 3
- Dioxin degradation: 4, 3
- Glycerolipid metabolism: 4, 7
- Lipoic acid metabolism: 4, 2
- Pentose and glucuronate interconversions: 3, 5
- Cyanoamino acid metabolism: 3, 5
- Taurine and hypotaurine metabolism: 3, 4
- Glucosinolate biosynthesis: 3, 2
- beta-Alanine metabolism: 3, 3
- Histidine metabolism: 3, 7
- Xylene degradation: 3, 1
- Carotenoid biosynthesis: 3, 2
- alpha-Linolenic acid metabolism: 3, 1
- Galactose metabolism: 2, 4
- Ascorbate and aldarate metabolism: 2, 1
- C5-Branched dibasic acid metabolism: 2, 4
- Novobiocin biosynthesis: 2, 2
- Isoquinoline alkaloid biosynthesis: 2, 1
- Tropane, piperidine and pyridine alkaloid biosynthesis: 2, 2
- Phosphonate and phosphinate metabolism: 2, 2
- D-Alanine metabolism: 2, 3
- Streptomycin biosynthesis: 2, 3
- Limonene and pinene degradation: 2, 2
- Retinol metabolism: 2, 1
- Aminobenzoate degradation: 2, 1
- Chlorocyclohexane and chlorobenzene degradation: 2, 0
- Tetracycline biosynthesis: 1, 4
- Aflatoxin biosynthesis: 1, 4
- Zeatin biosynthesis: 1, 1
- Biosynthesis of ansamycins: 1, 1
- Ethylbenzene degradation: 1, 1
- Toluene degradation: 1, 1
- Caprolactam degradation: 1, 0
- Fatty acid elongation: 1, 1

Biomass reaction BIOMASS_REACTION: glycine + L-tyrosine zwitterion + L-aspartate(1-) + L-lysinium(1+) + L-threonine zwitterion + L-isoleucine zwitterion + L-leucine zwitterion + L-valine zwitterion + L-argininium(1+) + L-asparagine zwitterion + glutamate(1-) + L-glutamine zwitterion + L-proline + L-histidine zwitterion + L-alanine zwitterion + L-serine + L-cysteine zwitterion + L-methionine zwitterion + L-phenylalanine + L-tryptophan zwitterion + AMP + GMP(3-) + CMP + UMP(2-) + dAMP + dGMP(2-) + dCMP(2-) + dTMP + glycogen + ATP => ADP + phosphate + biomass